SRR9220169.asm1 (Gibbons-Lab/2021_microbiome_course_data): Valine, leucine and isoleucine degradation
Organism: an organism or community that the file does not name
8 reactions and 8 genes.
The model file names no subsystems; reactions are grouped by the subsystem or pathway that their identifiers have in BiGG, VMH, KEGG or MetaCyc, so a group may be only a fragment of its pathway.

reaction | equation | compartment | EC | gene rule | PMID
ECOAH12: 3-hydroxyacyl-CoA dehydratase (3-hydroxyisobutyryl-CoA) (mitochondria) | 2-Methylprop-2-enoyl-CoA + H2O => (S)-3-Hydroxyisobutyryl-CoA | cytosol | 4.2.1.17 | k141_9_8 | -
OIVD1r: 2-oxoisovalerate dehydrogenase (acylating; 4-methyl-2-oxopentaoate) | 4-Methyl-2-oxopentanoate + CoA + NAD+ <=> CO2 + Isovaleryl-CoA + NADH | cytosol | 1.2.1.25 | k141_51_48 or (k141_51_47 and k141_51_48 and k141_51_49) or (k141_51_47 and k141_51_48 and k141_51_50) or (k141_51_48 and k141_51_49 and k141_51_50) or (k141_51_47 and k141_51_48 and k141_51_49 and k141_51_50) | -
OIVD2: 2-oxoisovalerate dehydrogenase (acylating; 3-methyl-2-oxobutanoate) | 3-Methyl-2-oxobutanoate + CoA + NAD+ => CO2 + Isobutyryl-CoA + NADH | cytosol | 1.2.1.25 | k141_51_48 or (k141_51_47 and k141_51_48 and k141_51_49) or (k141_51_47 and k141_51_48 and k141_51_50) or (k141_51_48 and k141_51_49 and k141_51_50) or (k141_51_47 and k141_51_48 and k141_51_49 and k141_51_50) | -
OIVD3: 2-oxoisovalerate dehydrogenase (acylating; 3-methyl-2-oxopentanoate) | (S)-3-Methyl-2-oxopentanoate + CoA + NAD+ => 2-Methylbutanoyl-CoA + CO2 + NADH | cytosol | 1.2.1.25 | k141_51_48 or (k141_51_47 and k141_51_48 and k141_51_49) or (k141_51_47 and k141_51_48 and k141_51_50) or (k141_51_48 and k141_51_49 and k141_51_50) or (k141_51_47 and k141_51_48 and k141_51_49 and k141_51_50) | -
ACOADH1: 2-oxoisovalerate dehydrogenase (acylating; 3-methyl-2-oxopentanoate) | 2-Methylbutanoyl-CoA + FAD => Trans-2-Methylbut-2-enoyl-CoA + FADH2 | cytosol | 1.3.99.3 | - | -
ECOAH9ir: 2 Methylprop 2 enoyl CoA  2 Methylbut 2 enoyl CoA | Trans-2-Methylbut-2-enoyl-CoA + H2O => (S)-3-Hydroxy-2-methylbutyryl-CoA | cytosol | 4.2.1.17 | k141_9_8 | -
HACD9: 3 hydroxyacyl CoA dehydrogenase  2 Methylacetoacetyl CoA | (S)-3-Hydroxy-2-methylbutyryl-CoA + NAD+ <=> 2-Methyl-3-acetoacetyl-CoA + H+ + NADH | cytosol | 1.1.1.178, 1.1.1.35 | k141_48_124 or k141_55_18 | -
MACCOAT: 2-Methylacetyl-CoA thiolase | 2-Methyl-3-acetoacetyl-CoA + CoA => Acetyl-CoA + Propanoyl-CoA | cytosol | 2.3.1.16, 2.3.1.9 | k141_52_48 | -